Gut microbiome atlas model msp_0831: Benzoate degradation
Organism: Faecalicoccus pleomorphus (metagenomic species pangenome msp_0831)
9 reactions.
The model file names no subsystems; reactions are grouped by the subsystem or pathway that their identifiers have in BiGG, VMH, KEGG or MetaCyc, so a group may be only a fragment of its pathway.

1. 4-Hydroxy-4-carboxymethyl-2-oxoglutarate pyruvate-lyase, EC 4.1.3.17
   4-Carboxy-4-hydroxy-2-oxoadipate → Pyruvate + Oxaloacetate  (cytosol)

2. 4-Hydroxy-4-methyl-2-oxoglutarate pyruvate-lyase, EC 4.1.3.17
   2 Pyruvate → Parapyruvate  (cytosol)

3. cis-1,2-dihydroxycyclohexa-3,5-diene-1-carboxylate:NAD+, EC 1.3.1.25
   NAD + cis-1,2-dihydroxybenzoate → NADH + CO2 + Catechol  (cytosol)

4. 4-hydroxybenzoate,NADPH:oxygen oxidoreductase (1-hydroxylating,, EC 1.14.13.64
   NADPH + O2 + 2 H+ + 4-Hydroxybenzoate → H2O + NADP + CO2 + Quinol  (cytosol)

5. (S)-3-Hydroxybutanoyl-CoA:NADP+ oxidoreductase, EC 1.1.1.157
   NADPH + H+ + Acetoacetyl-CoA → NADP + (S)-3-Hydroxybutyryl-CoA  (cytosol)

6. Glutaconyl-1-CoA carboxy-lyase, EC 4.1.1.70
   H+ + Glutaconyl-1-CoA → CO2 + Crotonyl-CoA  (cytosol)

7. 2-Carboxy-2,5-dihydro-5-oxofuran-2-acetate lyase (decyclizing), EC 5.5.1.2
   4-Carboxymuconolactone ⇌ H+ + 3-Carboxy-cis,cis-muconate  (cytosol)

8. 4-Carboxymuconolactone carboxy-lyase, EC 4.1.1.44
   H+ + 4-Carboxymuconolactone ⇌ CO2 + 3-oxoadipate-enol-lactone  (cytosol)

9. 4-Carboxymethylbut-3-en-4-olide enol-lactonohydrolase, EC 3.1.1.24
   H2O + 3-oxoadipate-enol-lactone → H+ + 3-Oxoadipate  (cytosol)